# Cardiolipin Biosynthesis CL(18:1(9Z)/14:0/22:5(7Z,10Z,13Z,16Z,19Z)/20:3(11Z,14Z,17Z)) (SMP0651900)

Organism: Rattus norvegicus
Category: Metabolite Pathway / Metabolic
Propagated by homology from SMP

## Summary
Cardiolipin (CL) is an important component of the inner mitochondrial membrane where it constitutes about 20% of the total lipid composition. It is essential for the optimal function of numerous enzymes that are involved in mitochondrial energy metabolism (Wikipedia). Cardiolipin biosynthesis occurs mainly in the mitochondria, but there also exists an alternative synthesis route for CDP-diacylglycerol that takes place in the endoplasmic reticulum. This second route may supplement this pathway. All membrane-localized enzymes are coloured dark green in the image. First, dihydroxyacetone phosphate (or glycerone phosphate) from glycolysis is used by the cytosolic enzyme glycerol-3-phosphate dehydrogenase [NAD(+)] to synthesize sn-glycerol 3-phosphate. Second, the mitochondrial outer membrane enzyme glycerol-3-phosphate acyltransferase esterifies an acyl-group to the sn-1 position of sn-glycerol 3-phosphate to form 1-acyl-sn-glycerol 3-phosphate (lysophosphatidic acid or LPA). Third, the enzyme 1-acyl-sn-glycerol-3-phosphate acyltransferase converts LPA into phosphatidic acid (PA or 1,2-diacyl-sn-glycerol 3-phosphate) by esterifying an acyl-group to the sn-2 position of the glycerol backbone. PA is then transferred to the inner mitochondrial membrane to continue cardiolipin synthesis. Fourth, magnesium-dependent phosphatidate cytidylyltransferase catalyzes the conversion of PA into CDP-diacylglycerol. Fifth, CDP-diacylglycerol--glycerol-3-phosphate 3-phosphatidyltransferase synthesizes phosphatidylglycerophosphate (PGP). Sixth, phosphatidylglycerophosphatase and protein-tyrosine phosphatase dephosphorylates PGP to form phosphatidylglycerol (PG). Last, cardiolipin synthase catalyzes the synthesis of cardiolipin by transferring a phosphatidyl group from a second CDP-diacylglycerol to PG. It requires a divalent metal cation cofactor.

## References
PMID 15057822, PMID 22673903, PMID 15489334, PMID 15632090